Teichoic acid biosynthesis - Aeromonas sp. ASNIH3
KEGG pathway aea00552
Organism: Aeromonas sp. ASNIH3 (Prokaryotes > Bacteria > other Gammaproteobacteria > Aeromonas)
Projected from a reference pathway through KEGG orthologs, so not all of it need apply to this organism.
Class: Metabolism > Glycan biosynthesis and metabolism

Reactions
di-trans,poly-cis-Undecaprenyl diphosphate => di-trans,poly-cis-Undecaprenyl phosphate. di-trans,poly-cis-Undecaprenyl diphosphate + H2O <=> di-trans,poly-cis-Undecaprenyl phosphate + Orthophosphate (R05627, EC 3.6.1.27). Catalysed by undecaprenyl-diphosphatase: C2U39_20600; undecaprenyl-diphosphatase: C2U39_18035.
